One subsystem of AGORA2 Megasphaera nov ERR1022370, a genome-scale metabolic model of Megasphaera nov ERR1022370, version 2.01: 4 reactions and 8 genes.
Reactions are grouped by the subsystem they have in other AGORA2 strains.

- D-galactopyranose 1-phosphate + H+ + UTP <-> Diphosphate + UDP-D-galactose(2-) in the cytoplasm. Galactose-1-Phosphate Uridylyltransferase (EC 2.7.7.10, 2.7.7.64), encoded by ERR1022370.contigs.RAST.CDS.1970.
- UDPglucose <-> UDP-D-galactose(2-) in the cytoplasm. UDPglucose 4-Epimerase (EC 5.1.3.2), encoded by ERR1022370.contigs.RAST.CDS.1295 or ERR1022370.contigs.RAST.CDS.1989 or ERR1022370.contigs.RAST.CDS.806.
- D-Glucose 1-phosphate + H+ + UTP <-> Diphosphate + UDPglucose in the cytoplasm. UTP-Glucose-1-Phosphate Uridylyltransferase (EC 2.7.7.9), encoded by ERR1022370.contigs.RAST.CDS.2480 or ERR1022370.contigs.RAST.CDS.1386 or ERR1022370.contigs.RAST.CDS.134.
- H2O + Lactose -> D-Galactose + D-glucose in the cytoplasm. b-galactosidase (EC 3.2.1.23), encoded by ERR1022370.contigs.RAST.CDS.137.

Genes: ERR1022370.contigs.RAST.CDS.1970, ERR1022370.contigs.RAST.CDS.2480, ERR1022370.contigs.RAST.CDS.1386, ERR1022370.contigs.RAST.CDS.134, ERR1022370.contigs.RAST.CDS.137, ERR1022370.contigs.RAST.CDS.1295, ERR1022370.contigs.RAST.CDS.1989, ERR1022370.contigs.RAST.CDS.806

Subsystem: Galactose metabolism